Pathway: Mismatch repair - Acidovorax sp. DW039
KEGG pathway aciq03430
Organism: Acidovorax sp. DW039 (Prokaryotes > Bacteria > Betaproteobacteria > Acidovorax)
Derived from the reference map by orthology, which does not show that the pathway is active here.
Class: Genetic Information Processing > Replication and repair

[Genes]
* mutS (ACDW_17560): (GenBank) DNA mismatch repair protein MutS [K03555]
* mutL (ACDW_32190): (GenBank) DNA mismatch repair endonuclease MutL [K03572]
* ACDW_14580: UvrD-helicase domain-containing protein [K03657; EC 5.6.2.4]
* ACDW_40720: ATP-dependent helicase [K03657; EC 5.6.2.4]
* sbcB (ACDW_21320): (GenBank) exodeoxyribonuclease I [K01141; EC 3.1.11.1]
* xseA (ACDW_22220): (GenBank) exodeoxyribonuclease VII large subunit [K03601; EC 3.1.11.6]
* xseB (ACDW_16990): (GenBank) exodeoxyribonuclease VII small subunit [K03602; EC 3.1.11.6]
* recJ (ACDW_13690): (GenBank) single-stranded-DNA-specific exonuclease RecJ [K07462; EC 3.1.-.-]
* ssb (ACDW_41480): (GenBank) single-stranded DNA-binding protein [K03111]
* ssb (ACDW_44820): (GenBank) single-stranded DNA-binding protein [K03111]
* dnaE (ACDW_21230): (GenBank) DNA polymerase III subunit alpha [K02337; EC 2.7.7.7]
* ACDW_00020: DNA polymerase III subunit beta [K02338; EC 2.7.7.7]
* dnaX (ACDW_29930): (GenBank) DNA polymerase III subunit gamma/tau [K02343; EC 2.7.7.7]
* ACDW_39400: DNA polymerase III subunit delta [K02340; EC 2.7.7.7]
* ACDW_24730: DNA polymerase [K02341; EC 2.7.7.7]
* ACDW_00650: 3'-5' exonuclease [K02342; EC 2.7.7.7]
* dnaQ (ACDW_21850): (GenBank) DNA polymerase III subunit epsilon [K02342; EC 2.7.7.7]
* ACDW_36290: 3'-5' exonuclease [K02342; EC 2.7.7.7]
* ACDW_22100: DNA polymerase III subunit chi [K02339; EC 2.7.7.7]
* ligA (ACDW_25400): (GenBank) NAD-dependent DNA ligase LigA [K01972; EC 6.5.1.2]
* ACDW_12140: DNA adenine methylase [K06223; EC 2.1.1.72]
* ACDW_22650: DNA adenine methylase [K06223; EC 2.1.1.72]
